Ascorbate and aldarate metabolism - Clostridioides difficile R20291
KEGG pathway cdl00053
Organism: Clostridioides difficile R20291 (Prokaryotes > Bacteria > Clostridia > Clostridioides)
Derived from the reference map by orthology, which does not show that the pathway is active here.
Class: Metabolism > Carbohydrate metabolism

## Reactions
- UDP-glucose => UDP-glucuronate. UDP-glucose + H2O + 2 NAD+ <=> UDP-glucuronate + 2 NADH + 2 H+ (R00286, EC 1.1.1.22). Catalysed by UDPglucose 6-dehydrogenase: rkpK (CDR20291_2659).
- Ascorbate => L-Ascorbate 6-phosphate. Protein N(pi)-phospho-L-histidine + Ascorbate <=> Protein histidine + L-Ascorbate 6-phosphate (R07671, EC 2.7.1.194). Catalysed by ascorbate PTS system EIIB component: CDR20291_3491.

## Other genes on the map
- CDR20291_2440: phosphotransferase system,
- tlpB (CDR20291_2439): phosphotransferase system,
